# Carbon metabolism - Vitreoscilla sp. C1
KEGG pathway vit01200
Organism: Vitreoscilla sp. C1 (Prokaryotes > Bacteria > Betaproteobacteria > Vitreoscilla)
The steps and any description are KEGG's general ones. This genome's genes are matched to them by orthology.
Class: Pathway map

Carbon metabolism is the most basic aspect of life. This map presents an overall view of central carbon metabolism, where the number of carbons is shown for each compound denoted by a circle, excluding a cofactor (CoA, CoM, THF, or THMPT) that is replaced by an asterisk. The map contains carbon utilization pathways of glycolysis (map00010), pentose phosphate pathway (map00030), and citrate cycle (map00020), and six known carbon fixation pathways (map00710 and map00720) as well as some pathways of methane metabolism (map00680). The six carbon fixation pathways are: (1) reductive pentose phosphate cycle (Calvin cycle) in plants and cyanobacteria that perform oxygenic photosynthesis, (2) reductive citrate cycle in photosynthetic green sulfur bacteria and some chemolithoautotrophs, (3) 3-hydroxypropionate bi-cycle in photosynthetic green nonsulfur bacteria, two variants of 4-hydroxybutyrate pathways in Crenarchaeota called (4) hydroxypropionate-hydroxybutyrate cycle and (5) dicarboxylate-hydroxybutyrate cycle, and (6) reductive acetyl-CoA pathway in methanogenic bacteria.

[Citrate cycle (TCA cycle, Krebs cycle) (module M00009, complete in this genome)]
Step 1: Acetyl-CoA + Oxaloacetate <=> Citrate. Citrate + CoA <=> Acetyl-CoA + H2O + Oxaloacetate (R00351, EC 2.3.3.1, 2.3.3.5). Catalysed by citrate synthase: ADP71_26190; 2-methylcitrate synthase: ADP71_25710.
Step 2: Citrate => Isocitrate. Citrate <=> cis-Aconitate + H2O (R01325, EC 4.2.1.3). Catalysed by aconitate hydratase 2 / 2-methylisocitrate dehydratase: ADP71_19240. Then: Isocitrate <=> cis-Aconitate + H2O (R01900, EC 4.2.1.3). Catalysed by aconitate hydratase 2 / 2-methylisocitrate dehydratase: ADP71_19240. Alternatively: Citrate <=> Isocitrate (R01324, EC 4.2.1.3). Catalysed by aconitate hydratase 2 / 2-methylisocitrate dehydratase: ADP71_19240.
Step 3: Isocitrate => 2-Oxoglutarate. Isocitrate + NADP+ <=> Oxalosuccinate + NADPH + H+ (R01899, EC 1.1.1.42). Catalysed by isocitrate dehydrogenase: ADP71_16620. Then: Oxalosuccinate <=> 2-Oxoglutarate + CO2 (R00268, EC 1.1.1.42). Catalysed by isocitrate dehydrogenase: ADP71_16620. Alternatively: Isocitrate + NADP+ <=> 2-Oxoglutarate + CO2 + NADPH + H+ (R00267, EC 1.1.1.42). Catalysed by isocitrate dehydrogenase: ADP71_16620.
Step 4: 2-Oxoglutarate + Enzyme N6-(lipoyl)lysine => [Dihydrolipoyllysine-residue succinyltransferase] S-succinyldihydrolipoyllysine. 2-Oxoglutarate + Thiamin diphosphate <=> 3-Carboxy-1-hydroxypropyl-ThPP + CO2 (R00621, EC 1.2.4.2). Catalysed by 2-oxoglutarate dehydrogenase E1 component: ADP71_26180. Then: 3-Carboxy-1-hydroxypropyl-ThPP + Enzyme N6-(lipoyl)lysine <=> [Dihydrolipoyllysine-residue succinyltransferase] S-succinyldihydrolipoyllysine + Thiamin diphosphate (R03316, EC 1.2.4.2). Catalysed by 2-oxoglutarate dehydrogenase E1 component: ADP71_26180. Alternatively: 2-Oxoglutarate + Enzyme N6-(lipoyl)lysine <=> [Dihydrolipoyllysine-residue succinyltransferase] S-succinyldihydrolipoyllysine + CO2 (R01700, EC 1.2.4.2). Catalysed by 2-oxoglutarate dehydrogenase E1 component: ADP71_26180.
Step 5: [Dihydrolipoyllysine-residue succinyltransferase] S-succinyldihydrolipoyllysine => Succinyl-CoA + Enzyme N6-(dihydrolipoyl)lysine. Succinyl-CoA + Enzyme N6-(dihydrolipoyl)lysine <=> CoA + [Dihydrolipoyllysine-residue succinyltransferase] S-succinyldihydrolipoyllysine (R02570, EC 2.3.1.61). Catalysed by 2-oxoglutarate dehydrogenase E2 component (dihydrolipoamide succinyltransferase): ADP71_26160.
Step 6: Enzyme N6-(dihydrolipoyl)lysine => Enzyme N6-(lipoyl)lysine. Enzyme N6-(dihydrolipoyl)lysine + NAD+ <=> Enzyme N6-(lipoyl)lysine + NADH + H+ (R07618, EC 1.8.1.4). Catalysed by dihydrolipoyl dehydrogenase: ADP71_19400, ADP71_26130, ADP71_26560.
Step 7: Succinyl-CoA <=> Succinate. ATP + Succinate + CoA <=> ADP + Orthophosphate + Succinyl-CoA (R00405, EC 6.2.1.5). Catalysed by succinyl-CoA synthetase alpha subunit: ADP71_26110; succinyl-CoA synthetase beta subunit: ADP71_26120. Alternatively: Succinyl-CoA + Acetate <=> Acetyl-CoA + Succinate (R10343, EC 2.8.3.18). Catalysed by succinyl-CoA:acetate CoA-transferase: ADP71_10000.
Step 8: Succinate <=> Fumarate. Quinone + Succinate <=> Hydroquinone + Fumarate (R02164, EC 1.3.5.1). Catalysed by succinate dehydrogenase flavoprotein subunit: ADP71_26220; succinate dehydrogenase iron-sulfur subunit: ADP71_26210; succinate dehydrogenase cytochrome b subunit: ADP71_26250; succinate dehydrogenase membrane anchor subunit: ADP71_26240.
Step 9: Fumarate <=> (S)-Malate. (S)-Malate <=> Fumarate + H2O (R01082, EC 4.2.1.2). Catalysed by fumarate hydratase, class I: ADP71_19630; fumarate hydratase, class II: ADP71_20190.
Step 10: (S)-Malate <=> Oxaloacetate. (S)-Malate + NAD+ <=> Oxaloacetate + NADH + H+ (R00342, EC 1.1.1.37). Catalysed by malate dehydrogenase: ADP71_26270.

[Methylcitrate cycle (module M00982, complete in this genome)]
Step 1: Oxaloacetate + Propanoyl-CoA <=> 2-Methylcitrate. 2-Methylcitrate + CoA <=> Propanoyl-CoA + Oxaloacetate + H2O (R00931, EC 2.3.3.5). Catalysed by 2-methylcitrate synthase: ADP71_25710.
Step 2: 2-Methylcitrate => 2-Methyl-trans-aconitate. Reaction R11263. No gene is listed for this step.
Step 3: 2-Methyl-trans-aconitate => (Z)-But-2-ene-1,2,3-tricarboxylate. Reaction R11264. No gene is listed for this step.
- Alternative to steps 2-3: 2-Methylcitrate => (Z)-But-2-ene-1,2,3-tricarboxylate. 2-Methylcitrate <=> (Z)-But-2-ene-1,2,3-tricarboxylate + H2O (R04424, EC 4.2.1.79). Catalysed by 2-methylcitrate dehydratase: ADP71_25700.
Step 4: (Z)-But-2-ene-1,2,3-tricarboxylate <=> (2S,3R)-3-Hydroxybutane-1,2,3-tricarboxylate. (2S,3R)-3-Hydroxybutane-1,2,3-tricarboxylate <=> (Z)-But-2-ene-1,2,3-tricarboxylate + H2O (R04425, EC 4.2.1.99). Catalysed by aconitate hydratase 2 / 2-methylisocitrate dehydratase: ADP71_19240.
Step 5: (2S,3R)-3-Hydroxybutane-1,2,3-tricarboxylate <=> Succinate. (2S,3R)-3-Hydroxybutane-1,2,3-tricarboxylate <=> Pyruvate + Succinate (R00409, EC 4.1.3.30). Catalysed by isocitrate/methylisocitrate lyase: ADP71_25810; methylisocitrate lyase: ADP71_25720.
Step 6: Succinate <=> Fumarate. Reaction R02164 (ADP71_26220, ADP71_26210, ADP71_26250, ADP71_26240), as in step 8 of module M00009.
Step 7: Fumarate <=> (S)-Malate. Reaction R01082 (ADP71_19630, ADP71_20190), as in step 9 of module M00009.
Step 8: (S)-Malate <=> Oxaloacetate. Reaction R00342 (ADP71_26270), as in step 10 of module M00009.

[Glyoxylate cycle (module M00012, complete in this genome)]
Step 1: Acetyl-CoA + Oxaloacetate <=> Citrate. Reaction R00351 (ADP71_26190, ADP71_25710), as in step 1 of module M00009.
Step 2: Citrate => cis-Aconitate. Reaction R01325 (ADP71_19240), as in step 2 of module M00009.
Step 3: cis-Aconitate => Isocitrate. Reaction R01900 (ADP71_19240), as in step 2 of module M00009.
Step 4: Isocitrate => Glyoxylate. Isocitrate <=> Succinate + Glyoxylate (R00479, EC 4.1.3.1). Catalysed by isocitrate/methylisocitrate lyase: ADP71_25810.
Step 5: Acetyl-CoA + Glyoxylate <=> (S)-Malate. (S)-Malate + CoA <=> Acetyl-CoA + H2O + Glyoxylate (R00472, EC 2.3.3.9). Catalysed by malate synthase: ADP71_19780.
Step 6: (S)-Malate <=> Oxaloacetate. Reaction R00342 (ADP71_26270), as in step 10 of module M00009.

[Pentose phosphate pathway, non-oxidative phase, fructose-6P => ribose-5P (module M00007, complete in this genome)]
Step 1: D-Fructose 6-phosphate + D-Glyceraldehyde 3-phosphate <=> D-Erythrose 4-phosphate + D-Xylulose 5-phosphate (R01067, EC 2.2.1.1). Catalysed by transketolase: ADP71_06200.
Step 2: D-Erythrose 4-phosphate + D-Fructose 6-phosphate <=> Sedoheptulose 7-phosphate + D-Glyceraldehyde 3-phosphate. Sedoheptulose 7-phosphate + D-Glyceraldehyde 3-phosphate <=> D-Erythrose 4-phosphate + D-Fructose 6-phosphate (R08575, EC 2.2.1.2). Catalysed by transaldolase: ADP71_25150.
Step 3: Sedoheptulose 7-phosphate + D-Glyceraldehyde 3-phosphate <=> D-Ribose 5-phosphate + D-Xylulose 5-phosphate (R01641, EC 2.2.1.1). Catalysed by transketolase: ADP71_06200.
Step 4: D-Xylulose 5-phosphate <=> D-Ribulose 5-phosphate. D-Ribulose 5-phosphate <=> D-Xylulose 5-phosphate (R01529, EC 5.1.3.1). Catalysed by ribulose-phosphate 3-epimerase: ADP71_08280.
Step 5: D-Ribulose 5-phosphate <=> D-Ribose 5-phosphate. Reaction R01056. No gene is listed for this step.

[Glycine cleavage system (module M00621, complete in this genome)]
Step 1: Glycine + Lipoylprotein <=> [Protein]-S8-aminomethyldihydrolipoyllysine + CO2 (R03425, EC 1.4.4.2). Catalysed by glycine cleavage system P protein (glycine dehydrogenase): ADP71_32250.
Step 2: [Protein]-S8-aminomethyldihydrolipoyllysine + Tetrahydrofolate <=> Dihydrolipoylprotein + 5,10-Methylenetetrahydrofolate + Ammonia (R04125, EC 2.1.2.10). Catalysed by glycine cleavage system T protein (aminomethyltransferase): ADP71_32180.
Step 3: Dihydrolipoylprotein => Lipoylprotein. Dihydrolipoylprotein + NAD+ <=> Lipoylprotein + NADH + H+ (R03815, EC 1.8.1.4). Catalysed by dihydrolipoyl dehydrogenase: ADP71_19400, ADP71_26130, ADP71_26560.
Step 4: From the substrate of step 2: Glycine + Tetrahydrofolate => Ammonia + 5,10-Methylenetetrahydrofolate. Glycine + Tetrahydrofolate + NAD+ <=> 5,10-Methylenetetrahydrofolate + Ammonia + CO2 + NADH + H+ (R01221, EC 1.4.1.27). Catalysed by glycine cleavage system P protein (glycine dehydrogenase): ADP71_32250; dihydrolipoyl dehydrogenase: ADP71_19400, ADP71_26130, ADP71_26560; glycine cleavage system T protein (aminomethyltransferase): ADP71_32180; glycine cleavage system H protein: ADP71_32190.

[Reductive pentose phosphate cycle (Calvin cycle) (module M00165, partly present)]
Step 1: CO2 + D-Ribulose 1,5-bisphosphate => 3-Phospho-D-glycerate. Reaction R00024. No gene is listed for this step.
Step 2: 3-Phospho-D-glycerate <=> 3-Phospho-D-glyceroyl phosphate. ATP + 3-Phospho-D-glycerate <=> ADP + 3-Phospho-D-glyceroyl phosphate (R01512, EC 2.7.2.3). Catalysed by phosphoglycerate kinase: ADP71_28760.
Step 3: 3-Phospho-D-glyceroyl phosphate <=> D-Glyceraldehyde 3-phosphate. D-Glyceraldehyde 3-phosphate + Orthophosphate + NAD+ <=> 3-Phospho-D-glyceroyl phosphate + NADH + H+ (R01061, EC 1.2.1.12). Catalysed by glyceraldehyde 3-phosphate dehydrogenase (phosphorylating): ADP71_08610.
Step 4: D-Glyceraldehyde 3-phosphate <=> Glycerone phosphate (R01015, EC 5.3.1.1). Catalysed by triosephosphate isomerase (TIM): ADP71_28120.
Step 5: D-Glyceraldehyde 3-phosphate + Glycerone phosphate <=> D-Fructose 1,6-bisphosphate. D-Fructose 1,6-bisphosphate <=> Glycerone phosphate + D-Glyceraldehyde 3-phosphate (R01068, EC 4.1.2.13). Catalysed by fructose-bisphosphate aldolase, class II: ADP71_28540.
Step 6: D-Fructose 1,6-bisphosphate => D-Fructose 6-phosphate. D-Fructose 1,6-bisphosphate + H2O <=> D-Fructose 6-phosphate + Orthophosphate (R00762, EC 3.1.3.11). Catalysed by fructose-1,6-bisphosphatase I: ADP71_20820.
Step 7: D-Fructose 6-phosphate + D-Glyceraldehyde 3-phosphate <=> D-Erythrose 4-phosphate + D-Xylulose 5-phosphate. Reaction R01067 (ADP71_06200), as in step 1 of module M00007.
Step 8: D-Erythrose 4-phosphate + Glycerone phosphate => Sedoheptulose 1,7-bisphosphate. Sedoheptulose 1,7-bisphosphate <=> Glycerone phosphate + D-Erythrose 4-phosphate (R01829, EC 4.1.2.13). Catalysed by fructose-bisphosphate aldolase, class II: ADP71_28540.
Step 9: From the product of step 7: D-Erythrose 4-phosphate + D-Fructose 6-phosphate <=> Sedoheptulose 7-phosphate + D-Glyceraldehyde 3-phosphate. Reaction R08575 (ADP71_25150), as in step 2 of module M00007.
Step 10: From the product of step 8: Sedoheptulose 1,7-bisphosphate => Sedoheptulose 7-phosphate. Reaction R01845. No gene is listed for this step.
Step 11: Sedoheptulose 7-phosphate + D-Glyceraldehyde 3-phosphate <=> D-Ribose 5-phosphate + D-Xylulose 5-phosphate. Reaction R01641 (ADP71_06200), as in step 3 of module M00007.
Step 12: D-Ribose 5-phosphate <=> D-Ribulose 5-phosphate. Reaction R01056. No gene is listed for this step.
Step 13: From the product of step 11: D-Xylulose 5-phosphate <=> D-Ribulose 5-phosphate. Reaction R01529 (ADP71_08280), as in step 4 of module M00007.
Step 14: D-Ribulose 5-phosphate => D-Ribulose 1,5-bisphosphate. Reaction R01523. No gene is listed for this step.

[Glycolysis (Embden-Meyerhof pathway), glucose => pyruvate (module M00001, partly present)]
Step 1: alpha-D-Glucose => alpha-D-Glucose 6-phosphate. Reaction R01786 or R02189 or R09085. No gene is listed for this step.
Step 2: alpha-D-Glucose 6-phosphate <=> D-Fructose 6-phosphate (R13199, EC 5.3.1.9). Catalysed by glucose-6-phosphate isomerase: ADP71_04840.
Step 3: D-Fructose 6-phosphate => D-Fructose 1,6-bisphosphate. Reaction R00756 or R05805. No gene is listed for this step.
Step 4: D-Fructose 1,6-bisphosphate <=> Glycerone phosphate + D-Glyceraldehyde 3-phosphate. Reaction R01068 (ADP71_28540), as in step 5 of module M00165.
Step 5: Glycerone phosphate <=> D-Glyceraldehyde 3-phosphate. Reaction R01015 (ADP71_28120), as in step 4 of module M00165.
Step 6: D-Glyceraldehyde 3-phosphate <=> 3-Phospho-D-glyceroyl phosphate. Reaction R01061 (ADP71_08610), as in step 3 of module M00165.
Step 7: 3-Phospho-D-glyceroyl phosphate <=> 3-Phospho-D-glycerate. Reaction R01512 (ADP71_28760), as in step 2 of module M00165.
Step 8: 3-Phospho-D-glycerate <=> 2-Phospho-D-glycerate. 2-Phospho-D-glycerate <=> 3-Phospho-D-glycerate (R01518, EC 5.4.2.12). Catalysed by 2,3-bisphosphoglycerate-independent phosphoglycerate mutase: ADP71_15020.
Step 9: 2-Phospho-D-glycerate <=> Phosphoenolpyruvate. 2-Phospho-D-glycerate <=> Phosphoenolpyruvate + H2O (R00658, EC 4.2.1.11). Catalysed by enolase 1/2/3: ADP71_22640.
Step 10: Phosphoenolpyruvate => Pyruvate. Reaction R00200. No gene is listed for this step.

[Formaldehyde assimilation, serine pathway (module M00346, partly present)]
Step 1: Glycine => L-Serine. 5,10-Methylenetetrahydrofolate + Glycine + H2O <=> Tetrahydrofolate + L-Serine (R00945, EC 2.1.2.1). Catalysed by glycine hydroxymethyltransferase: ADP71_06770, ADP71_13900.
Step 2: L-Serine => Hydroxypyruvate. Reaction R00588. No gene is listed for this step.
Step 3: Hydroxypyruvate => D-Glycerate. D-Glycerate + NAD+ <=> Hydroxypyruvate + NADH + H+ (R01388, EC 1.1.1.29). Catalysed by glycerate dehydrogenase: ADP71_29610.
Step 4: D-Glycerate => 2-Phospho-D-glycerate. D-Glycerate + ATP <=> 2-Phospho-D-glycerate + ADP (R08572, EC 2.7.1.165). Catalysed by glycerate 2-kinase: ADP71_11490.
Step 5: 2-Phospho-D-glycerate <=> Phosphoenolpyruvate. Reaction R00658 (ADP71_22640), as in step 9 of module M00001.
Step 6: Phosphoenolpyruvate => Oxaloacetate. Orthophosphate + Oxaloacetate <=> H2O + Phosphoenolpyruvate + CO2 (R00345, EC 4.1.1.31). Catalysed by phosphoenolpyruvate carboxylase: ADP71_00340.
Step 7: Oxaloacetate <=> (S)-Malate. Reaction R00342 (ADP71_26270), as in step 10 of module M00009.
Step 8: (S)-Malate => L-Malyl-CoA. Reaction R01256. No gene is listed for this step.
Step 9: L-Malyl-CoA <=> Glyoxylate. Reaction R00473. No gene is listed for this step.
Step 10: Glyoxylate => Glycine. Reaction R00588. No gene is listed for this step.

[Serine biosynthesis, glycerate-3P => serine (module M00020, partly present)]
Step 1: 3-Phospho-D-glycerate => 3-Phosphonooxypyruvate. Reaction R01513. No gene is listed for this step.
Step 2: 3-Phosphonooxypyruvate => O-Phospho-L-serine. O-Phospho-L-serine + 2-Oxoglutarate <=> 3-Phosphonooxypyruvate + L-Glutamate (R04173, EC 2.6.1.52). Catalysed by phosphoserine aminotransferase: ADP71_16470.
Step 3: O-Phospho-L-serine => L-Serine. O-Phospho-L-serine + H2O <=> L-Serine + Orthophosphate (R00582, EC 3.1.3.3). Catalysed by phosphoserine phosphatase: ADP71_05980.

[Further reactions]
- Acetyl-CoA => Malonyl-CoA. ATP + Acetyl-CoA + HCO3- <=> ADP + Orthophosphate + Malonyl-CoA (R00742, EC 6.4.1.2). Catalysed by acetyl-CoA carboxylase, biotin carboxylase subunit: ADP71_16750; acetyl-CoA carboxylase carboxyl transferase subunit alpha: ADP71_07800; acetyl-CoA carboxylase carboxyl transferase subunit beta: ADP71_04930; acetyl-CoA carboxylase biotin carboxyl carrier protein: ADP71_16740.
- (S)-3-Hydroxybutanoyl-CoA <=> Acetoacetyl-CoA. (S)-3-Hydroxybutanoyl-CoA + NAD+ <=> Acetoacetyl-CoA + NADH + H+ (R01975, EC 1.1.1.35). Catalysed by 3-hydroxyacyl-CoA dehydrogenase: ADP71_01310.
- Acetoacetyl-CoA <=> Acetyl-CoA. 2 Acetyl-CoA <=> CoA + Acetoacetyl-CoA (R00238, EC 2.3.1.9). Catalysed by acetyl-CoA C-acetyltransferase: ADP71_12340.
- Pyruvate => Phosphoenolpyruvate. ATP + Pyruvate + H2O <=> AMP + Phosphoenolpyruvate + Orthophosphate (R00199, EC 2.7.9.2). Catalysed by pyruvate, water dikinase: ADP71_22570.
- Acetoacetyl-CoA <=> (R)-3-Hydroxybutanoyl-CoA. (R)-3-Hydroxybutanoyl-CoA + NADP+ <=> Acetoacetyl-CoA + NADPH + H+ (R01977, EC 1.1.1.36). Catalysed by acetoacetyl-CoA reductase: ADP71_10340.
- (R)-3-Hydroxybutanoyl-CoA <=> Crotonoyl-CoA. (R)-3-Hydroxybutanoyl-CoA <=> Crotonoyl-CoA + H2O (R03027, EC 4.2.1.55). Catalysed by 3-hydroxybutyryl-CoA dehydratase: ADP71_32690.
- Acetate => Acetyl-CoA. ATP + Acetate + CoA <=> AMP + Diphosphate + Acetyl-CoA (R00235, EC 6.2.1.1). Catalysed by acetyl-CoA synthetase: ADP71_09880.
- 10-Formyltetrahydrofolate => 5,10-Methenyltetrahydrofolate. 5,10-Methenyltetrahydrofolate + H2O <=> 10-Formyltetrahydrofolate + H+ (R01655, EC 3.5.4.9). Catalysed by methylenetetrahydrofolate dehydrogenase (NADP+) / methenyltetrahydrofolate cyclohydrolase: ADP71_01180; methenyltetrahydrofolate cyclohydrolase: ADP71_15960.
- 5,10-Methenyltetrahydrofolate => 5,10-Methylenetetrahydrofolate. 5,10-Methylenetetrahydrofolate + NADP+ <=> 5,10-Methenyltetrahydrofolate + NADPH (R01220, EC 1.5.1.5). Catalysed by methylenetetrahydrofolate dehydrogenase (NADP+) / methenyltetrahydrofolate cyclohydrolase: ADP71_01180.
- 5,10-Methylenetetrahydrofolate => 5-Methyltetrahydrofolate. 5-Methyltetrahydrofolate + NAD+ <=> 5,10-Methylenetetrahydrofolate + NADH + H+ (R07168, EC 1.5.1.54). Catalysed by methylenetetrahydrofolate reductase (NADH): ADP71_32100.
- 3-Oxopropanoate => Acetyl-CoA. 3-Oxopropanoate + CoA + NAD+ <=> Acetyl-CoA + CO2 + NADH + H+ (R00705, EC 1.2.1.18, 1.2.1.27). Catalysed by malonate-semialdehyde dehydrogenase (acetylating) / methylmalonate-semialdehyde dehydrogenase: ADP71_18620, ADP71_28250.
- 3-Oxopropanoate => Acetyl-CoA. 3-Oxopropanoate + CoA + NADP+ <=> Acetyl-CoA + CO2 + NADPH + H+ (R00706, EC 1.2.1.18). Catalysed by malonate-semialdehyde dehydrogenase (acetylating) / methylmalonate-semialdehyde dehydrogenase: ADP71_18620, ADP71_28250.
- (S)-Malate <=> Pyruvate + CO2. (S)-Malate + NADP+ <=> Pyruvate + CO2 + NADPH + H+ (R00216, EC 1.1.1.40). Catalysed by malate dehydrogenase (oxaloacetate-decarboxylating)(NADP+): ADP71_20100.
- L-Serine => O-Acetyl-L-serine. L-Serine + Acetyl-CoA <=> O-Acetyl-L-serine + CoA (R00586, EC 2.3.1.30). Catalysed by serine O-acetyltransferase: ADP71_21930.
- D-Ribose 5-phosphate <=> 5-Phospho-alpha-D-ribose 1-diphosphate. ATP + D-Ribose 5-phosphate <=> AMP + 5-Phospho-alpha-D-ribose 1-diphosphate (R01049, EC 2.7.6.1). Catalysed by ribose-phosphate pyrophosphokinase: ADP71_26450.
- Pyruvate => Acetyl-CoA. Pyruvate + CoA + NAD+ <=> Acetyl-CoA + CO2 + NADH + H+ (R00209, EC 1.2.1.104). Catalysed by pyruvate dehydrogenase E1 component: ADP71_19450; dihydrolipoyl dehydrogenase: ADP71_19400, ADP71_26130, ADP71_26560; pyruvate dehydrogenase E2 component (dihydrolipoyllysine-residue acetyltransferase): ADP71_19440.
- 2-Oxoglutarate => Succinyl-CoA. 2-Oxoglutarate + CoA + NAD+ <=> Succinyl-CoA + CO2 + NADH + H+ (R08549, EC 1.2.1.105). Catalysed by 2-oxoglutarate dehydrogenase E1 component: ADP71_26180; dihydrolipoyl dehydrogenase: ADP71_19400, ADP71_26130, ADP71_26560; 2-oxoglutarate dehydrogenase E2 component (dihydrolipoamide succinyltransferase): ADP71_26160.
- alpha-D-Glucose 6-phosphate <=> beta-D-Fructose 6-phosphate (R02740, EC 5.3.1.9). Catalysed by glucose-6-phosphate isomerase: ADP71_04840.
- L-Serine => Ammonia + Pyruvate. L-Serine <=> Pyruvate + Ammonia (R00220, EC 4.3.1.17, 4.3.1.19). Catalysed by L-serine dehydratase: ADP71_08000; threonine dehydratase: ADP71_15760.
- Formaldehyde => Formate. S-Formylglutathione + H2O <=> Formate + Glutathione (R00527, EC 3.1.2.12). Catalysed by S-formylglutathione hydrolase: ADP71_18830.
- Formaldehyde => Formate. S-(Hydroxymethyl)glutathione + NAD+ <=> S-Formylglutathione + NADH + H+ (R06983, EC 1.1.1.284). Catalysed by S-(hydroxymethyl)glutathione dehydrogenase / alcohol dehydrogenase: ADP71_18850.

[Modules complete in this genome]
- Cysteine biosynthesis, serine => cysteine (M00021)
- Citrate cycle, first carbon oxidation, oxaloacetate => 2-oxoglutarate (M00010)
- Citrate cycle, second carbon oxidation, 2-oxoglutarate => oxaloacetate (M00011)
- Glyoxylate cycle (M00012)
- PRPP biosynthesis, ribose-5P => PRPP (M00005)
- Pentose phosphate pathway, non-oxidative phase, fructose-6P => ribose-5P (M00007)
- Citrate cycle (TCA cycle, Krebs cycle) (M00009)
- Glycine cleavage system (M00621)
- CAM (Crassulacean acid metabolism), dark (M00168)
- Pyruvate oxidation, pyruvate => acetyl-CoA (M00307)
- Methylcitrate cycle (M00982)
